One subsystem of YL31 (AGStecher/OMM12-Resource), a genome-scale metabolic model of Flavonifractor plautii: 7 reactions and 1 gene.

- Isosalipurpol -> Naringenin in the cytosol. flavanone lyase (decyclizing) (EC 5.5.1.6), encoded by QQR06594_1. KEGG R02446; MetaNetX MNXR107511.
- 2'-Hydroxychalcone -> Flavanone in the cytosol. Flavanone lyase (decyclizing) (EC 5.5.1.6), encoded by QQR06594_1. KEGG R02898; MetaNetX MNXR107811.
- Isoliquiritigenin -> Liquiritigenin in the cytosol. flavanone lyase (decyclizing) (EC 5.5.1.6), encoded by QQR06594_1. KEGG R06556; MetaNetX MNXR110347.
- Pinocembrin chalcone -> Pinocembrin in the cytosol. flavanone lyase (decyclizing) (EC 5.5.1.6), encoded by QQR06594_1. KEGG R07990; MetaNetX MNXR111573.
- Butein -> Butin in the cytosol. flavanone lyase (decyclizing) (EC 5.5.1.6), encoded by QQR06594_1. KEGG R07995; MetaNetX MNXR111578.
- 2'-Hydroxychalcone -> (2S)-Flavanone in the cytosol. Flavanone lyase (decyclizing) (EC 5.5.1.6), encoded by QQR06594_1.
- Taxifolin <-> Alphitonin-c0 in the cytosol. Taxofolin isomerase (EC 5.5.1.6), encoded by QQR06594_1.

Subsystem: flavonoid di-C-glucosylation